One subsystem of iEC1364_W_unique_saku2 (ivanmm25/FLYCOP_tools), a genome-scale metabolic model of an organism or community that the file does not name: 9 reactions and 10 genes.
The model file names no subsystems; reactions are grouped by the subsystem or pathway that their identifiers have in BiGG, VMH, KEGG or MetaCyc, so a group may be only a fragment of its pathway.

1. Glycolaldehyde dehydrogenase, EC 1.2.1.21
   H2O + Nicotinamide adenine dinucleotide + Glycolaldehyde -> Nicotinamide adenine dinucleotide - reduced + 2 H+ + Glycolate  (cytosol)
   Genes: ECW_m1544

2. Aminomethyltransferase, EC 2.1.2.10
   H+ + 5-Formyltetrahydrofolate -> H2O + 5,10-Methenyltetrahydrofolate  (cytosol)
   Genes: ECW_m3165

3. Methenyltetrahydrofolate cyclohydrolase, EC 1.5.1.15, 3.5.4.9
   H2O + 5,10-Methenyltetrahydrofolate <-> H+ + 10-Formyltetrahydrofolate  (cytosol)
   Genes: ECW_m0600

4. Formyltetrahydrofolate deformylase, EC 3.5.1.10
   H2O + 10-Formyltetrahydrofolate -> H+ + 5,6,7,8-Tetrahydrofolate + Formate  (cytosol)
   Genes: ECW_m1324

5. Formate-tetrahydrofolate ligase, EC 6.3.4.3
   5,6,7,8-Tetrahydrofolate + ATP + Formate -> ADP + Phosphate + 10-Formyltetrahydrofolate  (cytosol)

6. Glycine Cleavage System, EC 1.4.4.2, 1.8.1.4, 2.1.2.10
   Nicotinamide adenine dinucleotide + Glycine + 5,6,7,8-Tetrahydrofolate -> Nicotinamide adenine dinucleotide - reduced + Ammonium + 5,10-Methylenetetrahydrofolate + CO2  (cytosol)
   Genes: ECW_m3157 and ECW_m3156 and ECW_m3158 and ECW_m0113

7. Methylenetetrahydrofolate dehydrogenase (NADP), EC 1.5.1.5
   Nicotinamide adenine dinucleotide phosphate + 5,10-Methylenetetrahydrofolate <-> Nicotinamide adenine dinucleotide phosphate - reduced + 5,10-Methenyltetrahydrofolate  (cytosol)
   Genes: ECW_m0600

8. Tetrahydrofolate aminomethyltransferase, EC 2.1.2.10
   H2O + 5,10-Methenyltetrahydrofolate -> H+ + 5-Formyltetrahydrofolate  (cytosol)
   Genes: ECW_m2777

9. 5,10-methylenetetrahydrofolate reductase (NADH), EC 1.5.1.20
   Nicotinamide adenine dinucleotide - reduced + 5,10-Methylenetetrahydrofolate + 2 H+ -> 5-Methyltetrahydrofolate + Nicotinamide adenine dinucleotide  (cytosol)
   Genes: ECW_m4298

Genes: ECW_m3165, ECW_m1324, ECW_m1544, ECW_m3157, ECW_m3156, ECW_m3158, ECW_m0113, ECW_m0600, ECW_m4298, ECW_m2777

Subsystem: Folate Metabolism